Alanine, aspartate and glutamate metabolism - Yersinia pestis Angola
KEGG pathway ypg00250
Organism: Yersinia pestis Angola (Prokaryotes > Bacteria > Enterobacteria > Yersinia)
The steps and any description are KEGG's general ones. This genome's genes are matched to them by orthology.
Class: Metabolism > Amino acid metabolism

## GABA (gamma-Aminobutyrate) shunt (module M00027, partly present)
(1) L-Glutamate => 4-Aminobutanoate. Reaction R00261. No gene is listed for this step.
(2) 4-Aminobutanoate <=> Succinate semialdehyde. 4-Aminobutanoate + 2-Oxoglutarate <=> Succinate semialdehyde + L-Glutamate (R01648, EC 2.6.1.19). Catalysed by 4-aminobutyrate aminotransferase: gabT (YpAngola_A3106).
(3) Succinate semialdehyde => Succinate. Succinate semialdehyde + NAD+ + H2O <=> Succinate + NADH + H+ (R00713, EC 1.2.1.16). Catalysed by succinate-semialdehyde dehydrogenase / glutarate-semialdehyde dehydrogenase: YpAngola_A1516. Alternatively: Succinate semialdehyde + NADP+ + H2O <=> Succinate + NADPH + H+ (R00714, EC 1.2.1.16, 1.2.1.79). Catalysed by succinate-semialdehyde dehydrogenase / glutarate-semialdehyde dehydrogenase: YpAngola_A1516.

## Further reactions
  L-Glutamate <=> Ammonia + 2-Oxoglutarate. L-Glutamate + NADP+ + H2O <=> 2-Oxoglutarate + Ammonia + NADPH + H+ (R00248, EC 1.4.1.13, 1.4.1.4). Catalysed by glutamate dehydrogenase (NADP+): gdhA (YpAngola_A4089); glutamate synthase (NADPH) large chain: gltB (YpAngola_A1128); glutamate synthase (NADPH) small chain: gltD (YpAngola_A1129).
  L-Glutamine + 2-Oxoglutarate => L-Glutamate. 2 L-Glutamate + NADP+ <=> L-Glutamine + 2-Oxoglutarate + NADPH + H+ (R00114, EC 1.4.1.13). Catalysed by glutamate synthase (NADPH) large chain: gltB; glutamate synthase (NADPH) small chain: gltD.
  L-Glutamate => L-Glutamine. ATP + L-Glutamate + Ammonia <=> ADP + Orthophosphate + L-Glutamine (R00253, EC 6.3.1.2). Catalysed by glutamine synthetase: glnA (YpAngola_A0030).
  L-Glutamine => Ammonia + L-Glutamate. L-Glutamine + H2O <=> L-Glutamate + Ammonia (R00256, EC 3.5.1.2, 6.3.5.5). Catalysed by glutaminase: YpAngola_A0147, YpAngola_A2130; carbamoyl-phosphate synthase large subunit: carB (YpAngola_A0783); carbamoyl-phosphate synthase small subunit: carA (YpAngola_A0784).
  L-Glutamine => Carbamoyl phosphate. 2 ATP + L-Glutamine + HCO3- + H2O <=> 2 ADP + Orthophosphate + L-Glutamate + Carbamoyl phosphate (R00575, EC 6.3.5.5). Catalysed by carbamoyl-phosphate synthase large subunit: carB; carbamoyl-phosphate synthase small subunit: carA.
  2-Oxoglutaramate => 2-Oxoglutarate. 2-Oxoglutaramate + H2O <=> 2-Oxoglutarate + Ammonia (R00269, EC 3.5.1.3). Catalysed by omega-amidase: YpAngola_A3333.
  L-Glutamine => D-Glucosamine 6-phosphate. L-Glutamine + D-Fructose 6-phosphate <=> L-Glutamate + D-Glucosamine 6-phosphate (R00768, EC 2.6.1.16). Catalysed by glutamine---fructose-6-phosphate transaminase (isomerizing): glmS (YpAngola_A4199).
  L-Glutamine => 5-Phosphoribosylamine. 5-Phosphoribosylamine + Diphosphate + L-Glutamate <=> L-Glutamine + 5-Phospho-alpha-D-ribose 1-diphosphate + H2O (R01072, EC 2.4.2.14). Catalysed by amidophosphoribosyltransferase: purF (YpAngola_A0355).
  (S)-1-Pyrroline-5-carboxylate <=> L-Glutamate. (S)-1-Pyrroline-5-carboxylate + NAD+ + 2 H2O <=> L-Glutamate + NADH + H+ (R00707, EC 1.2.1.88). Catalysed by RHH-type transcriptional regulator, proline utilization regulon repressor / proline dehydrogenase / delta 1-pyrroline-5-carboxylate dehydrogenase: putA (YpAngola_A2037).
  (S)-1-Pyrroline-5-carboxylate <=> L-Glutamate. (S)-1-Pyrroline-5-carboxylate + NADP+ + 2 H2O <=> L-Glutamate + NADPH + H+ (R00708, EC 1.2.1.88). Catalysed by RHH-type transcriptional regulator, proline utilization regulon repressor / proline dehydrogenase / delta 1-pyrroline-5-carboxylate dehydrogenase: putA.
  L-Alanine <=> Pyruvate. L-Alanine + 2-Oxoglutarate <=> Pyruvate + L-Glutamate (R00258, EC 2.6.1.2). Catalysed by alanine-synthesizing transaminase: YpAngola_A1819.
  2-Oxosuccinamate => Oxaloacetate. 2-Oxosuccinamate + H2O <=> Oxaloacetate + Ammonia (R00348, EC 3.5.1.3). Catalysed by omega-amidase: YpAngola_A3333.
  L-Aspartate <=> Oxaloacetate. L-Aspartate + 2-Oxoglutarate <=> Oxaloacetate + L-Glutamate (R00355, EC 2.6.1.1). Catalysed by aspartate aminotransferase: YpAngola_A1976.
  L-Aspartate => Oxaloacetate. L-Aspartate + H2O + Oxygen <=> Oxaloacetate + Ammonia + Hydrogen peroxide (R00357, EC 1.4.3.16). Catalysed by L-aspartate oxidase: nadB (YpAngola_A3603).
  L-Aspartate => L-Asparagine. ATP + L-Aspartate + Ammonia <=> AMP + Diphosphate + L-Asparagine (R00483, EC 6.3.1.1). Catalysed by aspartate--ammonia ligase: asnA (YpAngola_A0003).
  L-Asparagine => L-Aspartate. L-Asparagine + H2O <=> L-Aspartate + Ammonia (R00485, EC 3.5.1.1). Catalysed by L-asparaginase: ansA (YpAngola_A2347), ansB (YpAngola_A1949).
  L-Aspartate => Fumarate. L-Aspartate <=> Fumarate + Ammonia (R00490, EC 4.3.1.1). Catalysed by aspartate ammonia-lyase: aspA (YpAngola_A0725).
  L-Aspartate <=> L-Asparagine. ATP + L-Aspartate + L-Glutamine + H2O <=> AMP + Diphosphate + L-Asparagine + L-Glutamate (R00578, EC 6.3.5.4). Catalysed by asparagine synthase (glutamine-hydrolysing): asnB (YpAngola_A0334).
  L-Aspartate => N6-(1,2-Dicarboxyethyl)-AMP. GTP + IMP + L-Aspartate <=> GDP + Orthophosphate + N6-(1,2-Dicarboxyethyl)-AMP (R01135, EC 6.3.4.4). Catalysed by adenylosuccinate synthase: purA (YpAngola_A0694).
  N6-(1,2-Dicarboxyethyl)-AMP => Fumarate. N6-(1,2-Dicarboxyethyl)-AMP <=> Fumarate + AMP (R01083, EC 4.3.2.2). Catalysed by adenylosuccinate lyase: purB (YpAngola_A2853).
  L-Aspartate => N-Carbamoyl-L-aspartate. Carbamoyl phosphate + L-Aspartate <=> Orthophosphate + N-Carbamoyl-L-aspartate (R01397, EC 2.1.3.2). Catalysed by aspartate carbamoyltransferase catalytic subunit: pyrB (YpAngola_A1158); aspartate carbamoyltransferase regulatory subunit: pyrI (YpAngola_A1159).
  L-Aspartate => N-(L-Arginino)succinate. ATP + L-Citrulline + L-Aspartate <=> AMP + Diphosphate + N-(L-Arginino)succinate (R01954, EC 6.3.4.5). Catalysed by argininosuccinate synthase: argG (YpAngola_A1695).
  N-(L-Arginino)succinate => Fumarate. N-(L-Arginino)succinate <=> Fumarate + L-Arginine (R01086, EC 4.3.2.1). Catalysed by argininosuccinate lyase: argH (YpAngola_A3896).

## Compounds on the reference map, across all species
Ammonia; Pyruvate; L-Glutamate; 2-Oxoglutarate; Oxaloacetate; L-Alanine; Succinate; L-Aspartate; L-Glutamine; Fumarate; L-Asparagine; Carbamoyl phosphate; Succinate semialdehyde; 4-Aminobutanoate; D-Glucosamine 6-phosphate; D-Aspartate; N-Carbamoyl-L-aspartate; 2-Oxoglutaramate; N-Acetyl-L-aspartate; 2-Oxosuccinamate; 5-Phosphoribosylamine; N-(L-Arginino)succinate; N6-(1,2-Dicarboxyethyl)-AMP; (S)-1-Pyrroline-5-carboxylate
